One subsystem of AGORA2 Lactobacillus plantarum IPLA88, a genome-scale metabolic model of Lactobacillus plantarum IPLA88, version 2.01: 18 reactions and 3 genes.
Reactions are grouped by the subsystem they have in other AGORA2 strains.

1. Hydrolysis of L-alanyl-L-aspartate, EC 3.4.11.23
   L-alanyl-L-aspartate + H2O <-> L-alanine + L-aspartate  (cytoplasm)
   Genes: map or L103_RS03180 or L103_RS05545

2. Hydrolysis of L-alanyl-L-glutamine, EC 3.4.11.23
   L-alanyl-L-glutamine + H2O <-> L-alanine + L-glutamine  (cytoplasm)
   Genes: map or L103_RS03180 or L103_RS05545

3. Hydrolysis of L-alanyl-L-glutamate, EC 3.4.11.23
   L-alanyl-L-glutamate + H2O <-> L-alanine + L-glutamate  (cytoplasm)
   Genes: map or L103_RS03180 or L103_RS05545

4. Hydrolysis of L-alanylglycine, EC 3.4.11.23
   L-alanylglycine + H2O <-> L-alanine + Glycine  (cytoplasm)
   Genes: map or L103_RS03180 or L103_RS05545

5. Hydrolysis of L-alanyl-L-histidine, EC 3.4.11.23
   L-alanyl-L-histidine + H2O <-> L-alanine + L-histidine  (cytoplasm)
   Genes: L103_RS03180 or map or L103_RS05545

6. Hydrolysis of L-alanyl-L-leucine, EC 3.4.11.23
   L-alanyl-L-leucine + H2O <-> L-alanine + L-leucine  (cytoplasm)
   Genes: map or L103_RS03180 or L103_RS05545

7. Hydrolysis of L-alanyl-L-threonine, EC 3.4.11.23
   L-alanyl-L-threonine + H2O <-> L-alanine + L-threonine  (cytoplasm)
   Genes: map or L103_RS03180 or L103_RS05545

8. Hydrolysis of L-methionyl-L-alanine, EC 3.4.11.23
   H2O + L-methionyl-L-alanine <-> L-alanine + L-methionine  (cytoplasm)
   Genes: L103_RS03180 or map or L103_RS05545

9. Hydrolysis of Glycyl-L-methionine, EC 3.4.11.23
   Glycyl-L-methionine + H2O <-> Glycine + L-methionine  (cytoplasm)
   Genes: map or L103_RS03180 or L103_RS05545

10. Hydrolysis of Glycyl-L-asparagine, EC 3.4.11.23
   Glycyl-L-asparagine + H2O <-> L-asparagine + Glycine  (cytoplasm)
   Genes: L103_RS03180 or map or L103_RS05545

11. Hydrolysis of Glycyl-L-aspartate, EC 3.4.11.23
   Glycyl-L-aspartate + H2O <-> L-aspartate + Glycine  (cytoplasm)
   Genes: map or L103_RS03180 or L103_RS05545

12. Hydrolysis of Glycyl-L-glutamine, EC 3.4.11.23
   Glycyl-L-glutamine + H2O <-> L-glutamine + Glycine  (cytoplasm)
   Genes: map or L103_RS03180 or L103_RS05545

13. Hydrolysis of Glycyl-L-glutamate, EC 3.4.11.23
   Glycyl-L-glutamate + H2O <-> L-glutamate + Glycine  (cytoplasm)
   Genes: map or L103_RS03180 or L103_RS05545

14. Hydrolysis of Glycylleucine, EC 3.4.11.2
   Glycylleucine + H2O <-> Glycine + L-leucine  (cytoplasm)
   Genes: L103_RS03180 or map or L103_RS05545

15. Hydrolysis of Glycylphenylalanine, EC 3.4.11.2
   Glycylphenylalanine + H2O <-> Glycine + L-phenylalanine  (cytoplasm)
   Genes: L103_RS03180 or map or L103_RS05545

16. Hydrolysis of Prolylglycine, EC 3.4.13.18
   Glycylproline + H2O <-> Glycine + L-proline  (cytoplasm)
   Genes: L103_RS03180 or map or L103_RS05545

17. Hydrolysis of Glycyl-L-tyrosine, EC 3.4.11.23
   Glycyl-L-tyrosine + H2O <-> Glycine + L-tyrosine  (cytoplasm)
   Genes: L103_RS03180 or map or L103_RS05545

18. Gly-Cys aminopeptidase
   Gly-Cys + H2O -> L-cysteine + Glycine  (cytoplasm)
   Genes: map or L103_RS03180 or L103_RS05545

Subsystem: Peptide metabolism